A KEGG organism pathway
Organism: Mycoplasmopsis agalactiae 5632 (Prokaryotes > Bacteria > Mycoplasmatota > Mycoplasmopsis)
Genes are placed on KEGG's reference pathway by orthology. The organism may not use every step.

Reactions:
- Riboflavin => FMN. ATP + Riboflavin <=> ADP + FMN (R00549, EC 2.7.1.26). Catalysed by riboflavin kinase / FMN adenylyltransferase: ribF (MAGa2440).
- FMN => FAD. ATP + FMN <=> Diphosphate + FAD (R00161, EC 2.7.7.2). Catalysed by riboflavin kinase / FMN adenylyltransferase: ribF.
- FMN => Reduced FMN. Reduced FMN + NAD+ <=> FMN + NADH + H+ (R05705, EC 1.5.1.39). Catalysed by FMN reductase [NAD(P)H]: MAGa5300.
- FMN => Reduced FMN. Reduced FMN + NADP+ <=> FMN + NADPH + H+ (R05706, EC 1.5.1.39). Catalysed by FMN reductase [NAD(P)H]: MAGa5300.

The pathway described above: Riboflavin metabolism - Mycoplasmopsis agalactiae 5632
KEGG pathway mal00740
Class: Metabolism > Metabolism of cofactors and vitamins
